Lysine biosynthesis in an organism or community that the file does not name
Subsystem of Longilinea_sp (FreilichLab/Supplementary_methanogenesis), a genome-scale metabolic model of an organism or community that the file does not name. It holds 5 reactions.
The model file names no subsystems; reactions are grouped by the subsystem or pathway that their identifiers have in BiGG, VMH, KEGG or MetaCyc, so a group may be only a fragment of its pathway.

reaction | equation | compartment | EC | gene rule | PMID
rxn02011_c0: UDP N acetylmuramoyl L alanyl D glutamate L meso 2 6 diaminoheptanedioate gamma ligase ADP forming | UDP-N-acetylmuramoyl-L-alanyl-D-glutamate + meso-2,6-Diaminopimelate + ATP => Phosphate + H+ + UDP-N-acetylmuramoyl-L-alanyl-D-gamma-glutamyl-meso-2-6-diaminopimelate + ADP | cytosol_0 | 6.3.2.13 | - | -
rxn03164_c0: UDP N acetylmuramoyl L alanyl D glutamyl meso 2 6 diaminoheptanedioate D alanyl D alanine ligaseADP forming | Ala-Ala + UDP-N-acetylmuramoyl-L-alanyl-D-gamma-glutamyl-meso-2-6-diaminopimelate + ATP => Phosphate + H+ + UDP-N-acetylmuramoyl-L-alanyl-D-glutamyl-6-carboxy-L-lysyl-D-alanyl- D-alanine + ADP | cytosol_0 | 6.3.2.10, 6.3.2.15 | - | -
rxn02929_c0: 2,3,4,5-Tetrahydrodipicolinate:NADP+ oxidoreductase | H+ + NADPH + Dihydrodipicolinate => NADP + tetrahydrodipicolinate | cytosol_0 | 1.3.1.26 | - | -
rxn00313_c0: meso 2 6 diaminoheptanedioate carboxy lyase L lysine forming | H+ + meso-2,6-Diaminopimelate => L-Lysine + CO2 | cytosol_0 | 4.1.1.20 | - | -
rxn03012_c0: rxn03012 | L-2-Amino-6-oxopimelate => H+ + tetrahydrodipicolinate + H2O | cytosol_0 | 3.5.99.- | - | -